One subsystem of Generated from BioCyc Pathway/Genome Database (SystemsBioinformatics/pub-data), a genome-scale metabolic model of Pseudomonas putida KT2440: 6 reactions and 1 gene.

1. RXN-11178
   2-amino-4-[5-(2-amino-2-carboxylatoethyl)-2-hydroxyphenyl]pentanedioate => 2-amino-4-[3-(2-amino-2-carboxylatoethyl)-6-oxocyclohexa-1,4-dien-1-yl]pentanedioate  (CCO-CYTOSOL)
   Note: BIOCYC: RXN-11178

2. RXN-11179
   2-amino-4-[3-(2-amino-2-carboxylatoethyl)-6-oxocyclohexa-1,4-dien-1-yl]pentanedioate => 6-(2-amino-2-carboxylatoethyl)-1,2,3,4-tetrahydroquinoline-2,4-dicarboxylate + H2O + H+  (CCO-CYTOSOL)
   Note: BIOCYC: RXN-11179

3. RXN-11180
   6-(2-amino-2-carboxylatoethyl)-1,2,3,4-tetrahydroquinoline-2,4-dicarboxylate + oxygen => 6-(2-amino-2-carboxylatoethyl)-7-hydroxy-8-oxo-1,2,3,4,7,8-hexahydroquinoline-2,4-dicarboxylate  (CCO-CYTOSOL)
   Note: BIOCYC: RXN-11180

4. RXN-15446, EC 1.1.99.-
   6-(2-amino-2-carboxylatoethyl)-7-hydroxy-8-oxo-1,2,3,4,7,8-hexahydroquinoline-2,4-dicarboxylate + an oxidized electron acceptor => 6-(2-amino-2-carboxyethyl)-7,8-dioxo-1,2,3,4,7,8-hexahydroquinoline 2,4-dicarboxylate + a reduced electron acceptor  (CCO-CYTOSOL)
   Note: BIOCYC: RXN-15446

5. 6-(2-Amino-2-carboxyethyl)-7,8-dioxo-7,8-dihydroquinoline-2,4-, EC 1.3.3.11
   6-(2-amino-2-carboxyethyl)-7,8-dioxo-1,2,3,4,7,8-hexahydroquinoline 2,4-dicarboxylate + 3 oxygen => pyrroloquinoline quinone + 2 hydrogen peroxide + 2 H2O + H+  (CCO-CYTOSOL)
   Genes: PP_0378
   Note: BIOCYC: RXN-11181

6. RXN-11176, EC 1.21.98.-
   a PqqA peptide + S-adenosyl-L-methionine => a PqqA peptide with linked Glu-Tyr residues + L-methionine + 5'-deoxyadenosine + H+  (CCO-CYTOSOL)
   Note: BIOCYC: RXN-11176

Subsystem: pyrroloquinoline quinone biosynthesis